NP_bin_55_pep (JianfengLiu1/Biohydrogen_GEMs_iMeta): Sulfur metabolism
Organism: an organism or community that the file does not name
4 reactions and 2 genes.
The model file names no subsystems; reactions are grouped by the subsystem or pathway that their identifiers have in BiGG, VMH, KEGG or MetaCyc, so a group may be only a fragment of its pathway.

1. Adenosine 5'-phosphosulfate reductase;, EC 1.8.4.10
   Adenosine 5'-phosphosulfate + Reduced thioredoxin → AMP + 2 H+ + Sulfite + Oxidized thioredoxin  (cytosol)
   Genes: NP_bin_55_GM001109

2. Thiosulfate Reductase, EC 2.8.1.3
   Oxidized glutathione + Hydrogen sulfide + Sulfite → 2 Reduced glutathione + Thiosulfate  (cytosol)

3. PAPSSH, EC 3.6.2.2
   2 H+ + Adenosine 3',5'-bisphosphate + Sulfate ⇌ H2O + 3'-Phosphoadenylyl sulfate  (cytosol)

4. Sulfite reductase (menaquinol) periplasmic
   2 H+ [periplasm] + 3 Menaquinol 8 [cytosol] + Sulfite [periplasm] → 3 H2O [periplasm] + Hydrogen sulfide [periplasm] + 3 Menaquinone 8 [cytosol]
   Genes: NP_bin_55_GM000214